AGORA2 Escherichia coli DEC4E: Fatty acid biosynthesis
Organism: Escherichia coli DEC4E
3 reactions and 2 genes.

- 3-Hydroxy-OPC4-CoA + Nicotinamide adenine dinucleotide <=> 3-Oxo-OPC4-CoA + proton + Nicotinamide adenine dinucleotide - reduced in the cytosol. 3-Hydroxy-OPC4-CoA :NAD+ Oxidoreductase, encoded by BC73_RS24225 or BC73_RS10135.
- 3-Hydroxy-OPC6-CoA + Nicotinamide adenine dinucleotide <=> 3-Oxo-OPC6-CoA + proton + Nicotinamide adenine dinucleotide - reduced in the cytosol. 3-Hydroxy-OPC6-CoA:NAD+ Oxidoreductase, encoded by BC73_RS24225 or BC73_RS10135.
- 3-Hydroxy-OPC8-CoA + Nicotinamide adenine dinucleotide <=> 3-Oxo-OPC8-CoA + proton + Nicotinamide adenine dinucleotide - reduced in the cytosol. 3-Hydroxy-OPC8-CoA:NAD+ Oxidoreductase, encoded by BC73_RS24225 or BC73_RS10135.

Genes: BC73_RS24225, BC73_RS10135